# C5-Branched dibasic acid metabolism - Francisella tularensis subsp. tularensis FSC198
KEGG pathway ftf00660
Organism: Francisella tularensis subsp. tularensis FSC198 (Prokaryotes > Bacteria > other Gammaproteobacteria > Francisella)
Genes are placed on KEGG's reference pathway by orthology. The organism may not use every step.
Class: Metabolism > Carbohydrate metabolism

Reactions
- Pyruvate => (S)-2-Acetolactate. (S)-2-Acetolactate + CO2 <=> 2 Pyruvate (R00226, EC 2.2.1.6). Catalysed by acetolactate synthase I/III small subunit: ilvH (FTF0642).
- Itaconate <=> Itaconyl-CoA. ATP + Itaconate + CoA <=> ADP + Orthophosphate + Itaconyl-CoA (R02404, EC 6.2.1.5). Catalysed by succinyl-CoA synthetase alpha subunit: sucD (FTF0503c); succinyl-CoA synthetase beta subunit: sucC (FTF0504c).
